Arabidopsis_CoreModel (ankueken/SCC): cysteine synthesis
Organism: Arabidopsis thaliana
18 reactions and 13 genes.

- Acetyl-Coenzyme A [cytosol] + Serine [cytosol] + Enzyme_GPR_77 → Enzyme_GPR_77_complex. Ser O-acetyltransferase_k1 (EC 2.3.1.30), encoded by 6*(SERAT2;1 or ATSERAT3;1 or SERAT2;2 or SERAT3;2 or SERAT1;1).
- Enzyme_GPR_77_complex → Acetyl-Coenzyme A [cytosol] + Serine [cytosol] + Enzyme_GPR_77. Ser O-acetyltransferase_k1 (EC 2.3.1.30), encoded by 6*(SERAT2;1 or ATSERAT3;1 or SERAT2;2 or SERAT3;2 or SERAT1;1).
- Enzyme_GPR_77_complex → CoA [cytosol] + O-Acetyl-L-serine [cytosol] + Enzyme_GPR_77. Ser O-acetyltransferase_k2 (EC 2.3.1.30), encoded by 6*(SERAT2;1 or ATSERAT3;1 or SERAT2;2 or SERAT3;2 or SERAT1;1).
- O-Acetyl-L-serine [cytosol] + Hydrogen sulfide [cytosol] + Enzyme_GPR_36 → Enzyme_GPR_36_complex. Cys synthase_k1 (EC 2.5.1.47), encoded by 2*(OASA1 or OASA2).
- Enzyme_GPR_36_complex → O-Acetyl-L-serine [cytosol] + Hydrogen sulfide [cytosol] + Enzyme_GPR_36. Cys synthase_k1 (EC 2.5.1.47), encoded by 2*(OASA1 or OASA2).
- Enzyme_GPR_36_complex → H+, proton [cytosol] + Cysteine [cytosol] + Acetate [cytosol] + Enzyme_GPR_36. Cys synthase_k2 (EC 2.5.1.47), encoded by 2*(OASA1 or OASA2).
- Acetyl-Coenzyme A [chloroplast] + Serine [chloroplast] + Enzyme_GPR_78 → Enzyme_GPR_78_complex. Ser O-acetyltransferase_k1 (EC 2.3.1.30), encoded by 6*(SERAT2;1 or SERAT2;2).
- Enzyme_GPR_78_complex → Acetyl-Coenzyme A [chloroplast] + Serine [chloroplast] + Enzyme_GPR_78. Ser O-acetyltransferase_k1 (EC 2.3.1.30), encoded by 6*(SERAT2;1 or SERAT2;2).
- Acetyl-Coenzyme A [mitochondrion] + Serine [mitochondrion] + Enzyme_GPR_78 → Enzyme_GPR_78_complex. Ser O-acetyltransferase_k1 (EC 2.3.1.30), encoded by 6*(SERAT2;1 or SERAT2;2).
- Enzyme_GPR_78_complex → CoA [chloroplast] + O-Acetyl-L-serine [chloroplast] + Enzyme_GPR_78. Ser O-acetyltransferase_k2 (EC 2.3.1.30), encoded by 6*(SERAT2;1 or SERAT2;2).
- Hydrogen sulfide [chloroplast] + O-Acetyl-L-serine [chloroplast] + Enzyme_GPR_34 → Enzyme_GPR_34_complex. Cys synthase_k1 (EC 2.5.1.47), encoded by 2*(CYSC1 or CS26 or OASA1 or OASB).
- Enzyme_GPR_34_complex → Hydrogen sulfide [chloroplast] + O-Acetyl-L-serine [chloroplast] + Enzyme_GPR_34. Cys synthase_k1 (EC 2.5.1.47), encoded by 2*(CYSC1 or CS26 or OASA1 or OASB).
- Enzyme_GPR_34_complex → H+, proton [chloroplast] + Acetate [chloroplast] + Cysteine [chloroplast] + Enzyme_GPR_34. Cys synthase_k2 (EC 2.5.1.47), encoded by 2*(CYSC1 or CS26 or OASA1 or OASB).
- Enzyme_GPR_78_complex → Acetyl-Coenzyme A [mitochondrion] + Serine [mitochondrion] + Enzyme_GPR_78. Ser O-acetyltransferase_k1 (EC 2.3.1.30), encoded by 6*(SERAT2;1 or SERAT2;2).
- Enzyme_GPR_78_complex → CoA [mitochondrion] + O-Acetyl-L-serine [mitochondrion] + Enzyme_GPR_78. Ser O-acetyltransferase_k2 (EC 2.3.1.30), encoded by 6*(SERAT2;1 or SERAT2;2).
- O-Acetyl-L-serine [mitochondrion] + Hydrogen sulfide [mitochondrion] + Enzyme_GPR_33 → Enzyme_GPR_33_complex. Cys synthase_k1 (EC 2.5.1.47), encoded by 2*(CYSC1 or CS26 or OASB or CYSD2).
- Enzyme_GPR_33_complex → O-Acetyl-L-serine [mitochondrion] + Hydrogen sulfide [mitochondrion] + Enzyme_GPR_33. Cys synthase_k1 (EC 2.5.1.47), encoded by 2*(CYSC1 or CS26 or OASB or CYSD2).
- Enzyme_GPR_33_complex → H+, proton [mitochondrion] + Cysteine [mitochondrion] + Acetate [mitochondrion] + Enzyme_GPR_33. Cys synthase_k2 (EC 2.5.1.47), encoded by 2*(CYSC1 or CS26 or OASB or CYSD2).

Genes: 6*, SERAT2;1, ATSERAT3;1, SERAT2;2, SERAT3;2, SERAT1;1, 2*, OASA1, OASA2, CYSC1, CS26, OASB, CYSD2